Reactions with no subsystem in Saccharomyces cerevisiae S288C (part 3 of 11)
Subsystem of The Consensus Genome-Scale Metabolic Model of Yeast (sys-bio/temp-biomodels), a genome-scale metabolic model of Saccharomyces cerevisiae S288C. It holds 1562 reactions and 324 genes.

- diglyceride (1-18:0, 2-16:1) + phosphatidylethanolamine (1-18:0, 2-18:1) <-> triglyceride (1-18:0, 2-16:1, 3-18:1) + 1-acylglycerophosphoethanolamine (18:0) in the endoplasmic reticulum membrane. PE (1-18:0, 2-18:1) diacylglycerol (1-18:0, 2-16:1) acyltransferase, ER membrane (EC 2.3.1.158), encoded by LRO1.
- diglyceride (1-18:0, 2-16:1) + phosphatidylethanolamine (1-18:1, 2-18:1) <-> triglyceride (1-18:0, 2-16:1, 3-18:1) + 1-acylglycerophosphoethanolamine (18:1) in the endoplasmic reticulum membrane. PE (1-18:1, 2-18:1) diacylglycerol (1-18:0, 2-16:1) acyltransferase, ER membrane (EC 2.3.1.158), encoded by LRO1.
- diglyceride (1-18:0, 2-16:1) + phosphatidylcholine (1-16:0, 2-18:1) <-> triglyceride (1-18:0, 2-16:1, 3-18:1) + 1-acylglycerophosphocholine (16:0) in the endoplasmic reticulum membrane. PC (1-16:0, 2-18:1) diacylglycerol (1-18:0, 2-16:1) acyltransferase, ER membrane (EC 2.3.1.158), encoded by LRO1.
- diglyceride (1-18:0, 2-16:1) + phosphatidylcholine (1-16:1, 2-18:1) <-> triglyceride (1-18:0, 2-16:1, 3-18:1) + 1-acylglycerophosphocholine (16:1) in the endoplasmic reticulum membrane. PC (1-16:1, 2-18:1) diacylglycerol (1-18:0, 2-16:1) acyltransferase, ER membrane (EC 2.3.1.158), encoded by LRO1.
- diglyceride (1-18:0, 2-16:1) + phosphatidylcholine (1-18:0, 2-18:1) <-> triglyceride (1-18:0, 2-16:1, 3-18:1) + 1-acylglycerophosphocholine (18:0) in the endoplasmic reticulum membrane. PC (1-18:0, 2-18:1) diacylglycerol (1-18:0, 2-16:1) acyltransferase, ER membrane (EC 2.3.1.158), encoded by LRO1.
- diglyceride (1-18:1, 2-16:1) + phosphatidylcholine (1-18:0, 2-16:1) <-> triglyceride (1-18:1, 2-16:1, 3-16:1) + 1-acylglycerophosphocholine (18:0) in the endoplasmic reticulum membrane. PC (1-18:0, 2-16:1) diacylglycerol (1-18:1, 2-16:1) acyltransferase, ER membrane (EC 2.3.1.158), encoded by LRO1.
- diglyceride (1-18:1, 2-16:1) + phosphatidylethanolamine (1-16:0, 2-16:1) <-> triglyceride (1-18:1, 2-16:1, 3-16:1) + 1-acylglycerophosphoethanolamine (16:0) in the endoplasmic reticulum membrane. PE (1-16:0, 2-16:1) diacylglycerol (1-18:1, 2-16:1) acyltransferase, ER membrane (EC 2.3.1.158), encoded by LRO1.
- diglyceride (1-18:1, 2-16:1) + phosphatidylethanolamine (1-16:1, 2-16:1) <-> triglyceride (1-18:1, 2-16:1, 3-16:1) + 1-acylglycerophosphoethanolamine (16:1) in the endoplasmic reticulum membrane. PE (1-16:1, 2-16:1) diacylglycerol (1-18:1, 2-16:1) acyltransferase, ER membrane (EC 2.3.1.158), encoded by LRO1.
- diglyceride (1-18:1, 2-16:1) + phosphatidylethanolamine (1-18:0, 2-16:1) <-> triglyceride (1-18:1, 2-16:1, 3-16:1) + 1-acylglycerophosphoethanolamine (18:0) in the endoplasmic reticulum membrane. PE (1-18:0, 2-16:1) diacylglycerol (1-18:1, 2-16:1) acyltransferase, ER membrane (EC 2.3.1.158), encoded by LRO1.
- diglyceride (1-18:1, 2-16:1) + phosphatidylethanolamine (1-18:1, 2-16:1) <-> triglyceride (1-18:1, 2-16:1, 3-16:1) + 1-acylglycerophosphoethanolamine (18:1) in the endoplasmic reticulum membrane. PE (1-18:1, 2-16:1) diacylglycerol (1-18:1, 2-16:1) acyltransferase, ER membrane (EC 2.3.1.158), encoded by LRO1.
- diglyceride (1-18:1, 2-16:1) + phosphatidylcholine (1-16:0, 2-16:1) <-> triglyceride (1-18:1, 2-16:1, 3-16:1) + 1-acylglycerophosphocholine (16:0) in the endoplasmic reticulum membrane. PC (1-16:0, 2-16:1) diacylglycerol (1-18:1, 2-16:1) acyltransferase, ER membrane (EC 2.3.1.158), encoded by LRO1.
- diglyceride (1-18:1, 2-16:1) + phosphatidylcholine (1-16:1, 2-16:1) <-> triglyceride (1-18:1, 2-16:1, 3-16:1) + 1-acylglycerophosphocholine (16:1) in the endoplasmic reticulum membrane. PC (1-16:1, 2-16:1) diacylglycerol (1-18:1, 2-16:1) acyltransferase, ER membrane (EC 2.3.1.158), encoded by LRO1.
- diglyceride (1-18:1, 2-16:1) + phosphatidylcholine (1-18:1, 2-16:1) <-> triglyceride (1-18:1, 2-16:1, 3-16:1) + 1-acylglycerophosphocholine (18:1) in the endoplasmic reticulum membrane. PC (1-18:1, 2-16:1) diacylglycerol (1-18:1, 2-16:1) acyltransferase, ER membrane (EC 2.3.1.158), encoded by LRO1.
- diglyceride (1-18:1, 2-16:1) + phosphatidylcholine (1-18:1, 2-18:1) <-> triglyceride (1-18:1, 2-16:1, 3-18:1) + 1-acylglycerophosphocholine (18:1) in the endoplasmic reticulum membrane. PC (1-18:1, 2-18:1) diacylglycerol (1-18:1, 2-16:1) acyltransferase, ER membrane (EC 2.3.1.158), encoded by LRO1.
- diglyceride (1-18:1, 2-16:1) + phosphatidylethanolamine (1-16:0, 2-18:1) <-> triglyceride (1-18:1, 2-16:1, 3-18:1) + 1-acylglycerophosphoethanolamine (16:0) in the endoplasmic reticulum membrane. PE (1-16:0, 2-18:1) diacylglycerol (1-18:1, 2-16:1) acyltransferase, ER membrane (EC 2.3.1.158), encoded by LRO1.
- diglyceride (1-18:1, 2-16:1) + phosphatidylethanolamine (1-16:1, 2-18:1) <-> triglyceride (1-18:1, 2-16:1, 3-18:1) + 1-acylglycerophosphoethanolamine (16:1) in the endoplasmic reticulum membrane. PE (1-16:1, 2-18:1) diacylglycerol (1-18:1, 2-16:1) acyltransferase, ER membrane (EC 2.3.1.158), encoded by LRO1.
- diglyceride (1-18:1, 2-16:1) + phosphatidylethanolamine (1-18:0, 2-18:1) <-> triglyceride (1-18:1, 2-16:1, 3-18:1) + 1-acylglycerophosphoethanolamine (18:0) in the endoplasmic reticulum membrane. PE (1-18:0, 2-18:1) diacylglycerol (1-18:1, 2-16:1) acyltransferase, ER membrane (EC 2.3.1.158), encoded by LRO1.
- diglyceride (1-18:1, 2-16:1) + phosphatidylethanolamine (1-18:1, 2-18:1) <-> triglyceride (1-18:1, 2-16:1, 3-18:1) + 1-acylglycerophosphoethanolamine (18:1) in the endoplasmic reticulum membrane. PE (1-18:1, 2-18:1) diacylglycerol (1-18:1, 2-16:1) acyltransferase, ER membrane (EC 2.3.1.158), encoded by LRO1.
- diglyceride (1-18:1, 2-16:1) + phosphatidylcholine (1-16:0, 2-18:1) <-> triglyceride (1-18:1, 2-16:1, 3-18:1) + 1-acylglycerophosphocholine (16:0) in the endoplasmic reticulum membrane. PC (1-16:0, 2-18:1) diacylglycerol (1-18:1, 2-16:1) acyltransferase, ER membrane (EC 2.3.1.158), encoded by LRO1.
- diglyceride (1-18:1, 2-16:1) + phosphatidylcholine (1-16:1, 2-18:1) <-> triglyceride (1-18:1, 2-16:1, 3-18:1) + 1-acylglycerophosphocholine (16:1) in the endoplasmic reticulum membrane. PC (1-16:1, 2-18:1) diacylglycerol (1-18:1, 2-16:1) acyltransferase, ER membrane (EC 2.3.1.158), encoded by LRO1.
- diglyceride (1-18:1, 2-16:1) + phosphatidylcholine (1-18:0, 2-18:1) <-> triglyceride (1-18:1, 2-16:1, 3-18:1) + 1-acylglycerophosphocholine (18:0) in the endoplasmic reticulum membrane. PC (1-18:0, 2-18:1) diacylglycerol (1-18:1, 2-16:1) acyltransferase, ER membrane (EC 2.3.1.158), encoded by LRO1.
- diglyceride (1-16:0, 2-18:1) + phosphatidylcholine (1-18:0, 2-16:1) <-> triglyceride (1-16:0, 2-18:1, 3-16:1) + 1-acylglycerophosphocholine (18:0) in the endoplasmic reticulum membrane. PC (1-18:0, 2-16:1) diacylglycerol (1-16:0, 2-18:1) acyltransferase, ER membrane (EC 2.3.1.158), encoded by LRO1.
- diglyceride (1-16:0, 2-18:1) + phosphatidylethanolamine (1-16:0, 2-16:1) <-> triglyceride (1-16:0, 2-18:1, 3-16:1) + 1-acylglycerophosphoethanolamine (16:0) in the endoplasmic reticulum membrane. PE (1-16:0, 2-16:1) diacylglycerol (1-16:0, 2-18:1) acyltransferase, ER membrane (EC 2.3.1.158), encoded by LRO1.
- diglyceride (1-16:0, 2-18:1) + phosphatidylethanolamine (1-16:1, 2-16:1) <-> triglyceride (1-16:0, 2-18:1, 3-16:1) + 1-acylglycerophosphoethanolamine (16:1) in the endoplasmic reticulum membrane. PE (1-16:1, 2-16:1) diacylglycerol (1-16:0, 2-18:1) acyltransferase, ER membrane (EC 2.3.1.158), encoded by LRO1.
- diglyceride (1-16:0, 2-18:1) + phosphatidylethanolamine (1-18:0, 2-16:1) <-> triglyceride (1-16:0, 2-18:1, 3-16:1) + 1-acylglycerophosphoethanolamine (18:0) in the endoplasmic reticulum membrane. PE (1-18:0, 2-16:1) diacylglycerol (1-16:0, 2-18:1) acyltransferase, ER membrane (EC 2.3.1.158), encoded by LRO1.
- diglyceride (1-16:0, 2-18:1) + phosphatidylethanolamine (1-18:1, 2-16:1) <-> triglyceride (1-16:0, 2-18:1, 3-16:1) + 1-acylglycerophosphoethanolamine (18:1) in the endoplasmic reticulum membrane. PE (1-18:1, 2-16:1) diacylglycerol (1-16:0, 2-18:1) acyltransferase, ER membrane (EC 2.3.1.158), encoded by LRO1.
- diglyceride (1-16:0, 2-18:1) + phosphatidylcholine (1-16:0, 2-16:1) <-> triglyceride (1-16:0, 2-18:1, 3-16:1) + 1-acylglycerophosphocholine (16:0) in the endoplasmic reticulum membrane. PC (1-16:0, 2-16:1) diacylglycerol (1-16:0, 2-18:1) acyltransferase, ER membrane (EC 2.3.1.158), encoded by LRO1.
- diglyceride (1-16:0, 2-18:1) + phosphatidylcholine (1-16:1, 2-16:1) <-> triglyceride (1-16:0, 2-18:1, 3-16:1) + 1-acylglycerophosphocholine (16:1) in the endoplasmic reticulum membrane. PC (1-16:1, 2-16:1) diacylglycerol (1-16:0, 2-18:1) acyltransferase, ER membrane (EC 2.3.1.158), encoded by LRO1.
- diglyceride (1-16:0, 2-18:1) + phosphatidylcholine (1-18:1, 2-16:1) <-> triglyceride (1-16:0, 2-18:1, 3-16:1) + 1-acylglycerophosphocholine (18:1) in the endoplasmic reticulum membrane. PC (1-18:1, 2-16:1) diacylglycerol (1-16:0, 2-18:1) acyltransferase, ER membrane (EC 2.3.1.158), encoded by LRO1.
- diglyceride (1-16:0, 2-18:1) + phosphatidylcholine (1-18:1, 2-18:1) <-> triglyceride (1-16:0, 2-18:1, 3-18:1) + 1-acylglycerophosphocholine (18:1) in the endoplasmic reticulum membrane. PC (1-18:1, 2-18:1) diacylglycerol (1-16:0, 2-18:1) acyltransferase, ER membrane (EC 2.3.1.158), encoded by LRO1.
- diglyceride (1-16:0, 2-18:1) + phosphatidylethanolamine (1-16:0, 2-18:1) <-> triglyceride (1-16:0, 2-18:1, 3-18:1) + 1-acylglycerophosphoethanolamine (16:0) in the endoplasmic reticulum membrane. PE (1-16:0, 2-18:1) diacylglycerol (1-16:0, 2-18:1) acyltransferase, ER membrane (EC 2.3.1.158), encoded by LRO1.
- diglyceride (1-16:0, 2-18:1) + phosphatidylethanolamine (1-16:1, 2-18:1) <-> triglyceride (1-16:0, 2-18:1, 3-18:1) + 1-acylglycerophosphoethanolamine (16:1) in the endoplasmic reticulum membrane. PE (1-16:1, 2-18:1) diacylglycerol (1-16:0, 2-18:1) acyltransferase, ER membrane (EC 2.3.1.158), encoded by LRO1.
- diglyceride (1-16:0, 2-18:1) + phosphatidylethanolamine (1-18:0, 2-18:1) <-> triglyceride (1-16:0, 2-18:1, 3-18:1) + 1-acylglycerophosphoethanolamine (18:0) in the endoplasmic reticulum membrane. PE (1-18:0, 2-18:1) diacylglycerol (1-16:0, 2-18:1) acyltransferase, ER membrane (EC 2.3.1.158), encoded by LRO1.
- diglyceride (1-16:0, 2-18:1) + phosphatidylethanolamine (1-18:1, 2-18:1) <-> triglyceride (1-16:0, 2-18:1, 3-18:1) + 1-acylglycerophosphoethanolamine (18:1) in the endoplasmic reticulum membrane. PE (1-18:1, 2-18:1) diacylglycerol (1-16:0, 2-18:1) acyltransferase, ER membrane (EC 2.3.1.158), encoded by LRO1.
- diglyceride (1-16:0, 2-18:1) + phosphatidylcholine (1-16:0, 2-18:1) <-> triglyceride (1-16:0, 2-18:1, 3-18:1) + 1-acylglycerophosphocholine (16:0) in the endoplasmic reticulum membrane. PC (1-16:0, 2-18:1) diacylglycerol (1-16:0, 2-18:1) acyltransferase, ER membrane (EC 2.3.1.158), encoded by LRO1.
- diglyceride (1-16:0, 2-18:1) + phosphatidylcholine (1-16:1, 2-18:1) <-> triglyceride (1-16:0, 2-18:1, 3-18:1) + 1-acylglycerophosphocholine (16:1) in the endoplasmic reticulum membrane. PC (1-16:1, 2-18:1) diacylglycerol (1-16:0, 2-18:1) acyltransferase, ER membrane (EC 2.3.1.158), encoded by LRO1.
- diglyceride (1-16:0, 2-18:1) + phosphatidylcholine (1-18:0, 2-18:1) <-> triglyceride (1-16:0, 2-18:1, 3-18:1) + 1-acylglycerophosphocholine (18:0) in the endoplasmic reticulum membrane. PC (1-18:0, 2-18:1) diacylglycerol (1-16:0, 2-18:1) acyltransferase, ER membrane (EC 2.3.1.158), encoded by LRO1.
- diglyceride (1-16:1, 2-18:1) + phosphatidylcholine (1-18:0, 2-16:1) <-> triglyceride (1-16:1, 2-18:1, 3-16:1) + 1-acylglycerophosphocholine (18:0) in the endoplasmic reticulum membrane. PC (1-18:0, 2-16:1) diacylglycerol (1-16:1, 2-18:1) acyltransferase, ER membrane (EC 2.3.1.158), encoded by LRO1.
- diglyceride (1-16:1, 2-18:1) + phosphatidylethanolamine (1-16:0, 2-16:1) <-> triglyceride (1-16:1, 2-18:1, 3-16:1) + 1-acylglycerophosphoethanolamine (16:0) in the endoplasmic reticulum membrane. PE (1-16:0, 2-16:1) diacylglycerol (1-16:1, 2-18:1) acyltransferase, ER membrane (EC 2.3.1.158), encoded by LRO1.
- diglyceride (1-16:1, 2-18:1) + phosphatidylethanolamine (1-16:1, 2-16:1) <-> triglyceride (1-16:1, 2-18:1, 3-16:1) + 1-acylglycerophosphoethanolamine (16:1) in the endoplasmic reticulum membrane. PE (1-16:1, 2-16:1) diacylglycerol (1-16:1, 2-18:1) acyltransferase, ER membrane (EC 2.3.1.158), encoded by LRO1.
- diglyceride (1-16:1, 2-18:1) + phosphatidylethanolamine (1-18:0, 2-16:1) <-> triglyceride (1-16:1, 2-18:1, 3-16:1) + 1-acylglycerophosphoethanolamine (18:0) in the endoplasmic reticulum membrane. PE (1-18:0, 2-16:1) diacylglycerol (1-16:1, 2-18:1) acyltransferase, ER membrane (EC 2.3.1.158), encoded by LRO1.
- diglyceride (1-16:1, 2-18:1) + phosphatidylethanolamine (1-18:1, 2-16:1) <-> triglyceride (1-16:1, 2-18:1, 3-16:1) + 1-acylglycerophosphoethanolamine (18:1) in the endoplasmic reticulum membrane. PE (1-18:1, 2-16:1) diacylglycerol (1-16:1, 2-18:1) acyltransferase, ER membrane (EC 2.3.1.158), encoded by LRO1.
- diglyceride (1-16:1, 2-18:1) + phosphatidylcholine (1-16:0, 2-16:1) <-> triglyceride (1-16:1, 2-18:1, 3-16:1) + 1-acylglycerophosphocholine (16:0) in the endoplasmic reticulum membrane. PC (1-16:0, 2-16:1) diacylglycerol (1-16:1, 2-18:1) acyltransferase, ER membrane (EC 2.3.1.158), encoded by LRO1.
- diglyceride (1-16:1, 2-18:1) + phosphatidylcholine (1-16:1, 2-16:1) <-> triglyceride (1-16:1, 2-18:1, 3-16:1) + 1-acylglycerophosphocholine (16:1) in the endoplasmic reticulum membrane. PC (1-16:1, 2-16:1) diacylglycerol (1-16:1, 2-18:1) acyltransferase, ER membrane (EC 2.3.1.158), encoded by LRO1.
- diglyceride (1-16:1, 2-18:1) + phosphatidylcholine (1-18:1, 2-16:1) <-> triglyceride (1-16:1, 2-18:1, 3-16:1) + 1-acylglycerophosphocholine (18:1) in the endoplasmic reticulum membrane. PC (1-18:1, 2-16:1) diacylglycerol (1-16:1, 2-18:1) acyltransferase, ER membrane (EC 2.3.1.158), encoded by LRO1.
- diglyceride (1-16:1, 2-18:1) + phosphatidylcholine (1-18:1, 2-18:1) <-> triglyceride (1-16:1, 2-18:1, 3-18:1) + 1-acylglycerophosphocholine (18:1) in the endoplasmic reticulum membrane. PC (1-18:1, 2-18:1) diacylglycerol (1-16:1, 2-18:1) acyltransferase, ER membrane (EC 2.3.1.158), encoded by LRO1.
- diglyceride (1-16:1, 2-18:1) + phosphatidylethanolamine (1-16:0, 2-18:1) <-> triglyceride (1-16:1, 2-18:1, 3-18:1) + 1-acylglycerophosphoethanolamine (16:0) in the endoplasmic reticulum membrane. PE (1-16:0, 2-18:1) diacylglycerol (1-16:1, 2-18:1) acyltransferase, ER membrane (EC 2.3.1.158), encoded by LRO1.
- diglyceride (1-16:1, 2-18:1) + phosphatidylethanolamine (1-16:1, 2-18:1) <-> triglyceride (1-16:1, 2-18:1, 3-18:1) + 1-acylglycerophosphoethanolamine (16:1) in the endoplasmic reticulum membrane. PE (1-16:1, 2-18:1) diacylglycerol (1-16:1, 2-18:1) acyltransferase, ER membrane (EC 2.3.1.158), encoded by LRO1.
- diglyceride (1-16:1, 2-18:1) + phosphatidylethanolamine (1-18:0, 2-18:1) <-> triglyceride (1-16:1, 2-18:1, 3-18:1) + 1-acylglycerophosphoethanolamine (18:0) in the endoplasmic reticulum membrane. PE (1-18:0, 2-18:1) diacylglycerol (1-16:1, 2-18:1) acyltransferase, ER membrane (EC 2.3.1.158), encoded by LRO1.
- diglyceride (1-16:1, 2-18:1) + phosphatidylethanolamine (1-18:1, 2-18:1) <-> triglyceride (1-16:1, 2-18:1, 3-18:1) + 1-acylglycerophosphoethanolamine (18:1) in the endoplasmic reticulum membrane. PE (1-18:1, 2-18:1) diacylglycerol (1-16:1, 2-18:1) acyltransferase, ER membrane (EC 2.3.1.158), encoded by LRO1.
- diglyceride (1-16:1, 2-18:1) + phosphatidylcholine (1-16:0, 2-18:1) <-> triglyceride (1-16:1, 2-18:1, 3-18:1) + 1-acylglycerophosphocholine (16:0) in the endoplasmic reticulum membrane. PC (1-16:0, 2-18:1) diacylglycerol (1-16:1, 2-18:1) acyltransferase, ER membrane (EC 2.3.1.158), encoded by LRO1.
- diglyceride (1-16:1, 2-18:1) + phosphatidylcholine (1-16:1, 2-18:1) <-> triglyceride (1-16:1, 2-18:1, 3-18:1) + 1-acylglycerophosphocholine (16:1) in the endoplasmic reticulum membrane. PC (1-16:1, 2-18:1) diacylglycerol (1-16:1, 2-18:1) acyltransferase, ER membrane (EC 2.3.1.158), encoded by LRO1.
- diglyceride (1-16:1, 2-18:1) + phosphatidylcholine (1-18:0, 2-18:1) <-> triglyceride (1-16:1, 2-18:1, 3-18:1) + 1-acylglycerophosphocholine (18:0) in the endoplasmic reticulum membrane. PC (1-18:0, 2-18:1) diacylglycerol (1-16:1, 2-18:1) acyltransferase, ER membrane (EC 2.3.1.158), encoded by LRO1.
- diglyceride (1-18:0, 2-18:1) + phosphatidylcholine (1-18:0, 2-16:1) <-> triglyceride (1-18:0, 2-18:1, 3-16:1) + 1-acylglycerophosphocholine (18:0) in the endoplasmic reticulum membrane. PC (1-18:0, 2-16:1) diacylglycerol (1-18:0, 2-18:1) acyltransferase, ER membrane (EC 2.3.1.158), encoded by LRO1.
- diglyceride (1-18:0, 2-18:1) + phosphatidylethanolamine (1-16:0, 2-16:1) <-> triglyceride (1-18:0, 2-18:1, 3-16:1) + 1-acylglycerophosphoethanolamine (16:0) in the endoplasmic reticulum membrane. PE (1-16:0, 2-16:1) diacylglycerol (1-18:0, 2-18:1) acyltransferase, ER membrane (EC 2.3.1.158), encoded by LRO1.
- diglyceride (1-18:0, 2-18:1) + phosphatidylethanolamine (1-16:1, 2-16:1) <-> triglyceride (1-18:0, 2-18:1, 3-16:1) + 1-acylglycerophosphoethanolamine (16:1) in the endoplasmic reticulum membrane. PE (1-16:1, 2-16:1) diacylglycerol (1-18:0, 2-18:1) acyltransferase, ER membrane (EC 2.3.1.158), encoded by LRO1.
- diglyceride (1-18:0, 2-18:1) + phosphatidylethanolamine (1-18:0, 2-16:1) <-> triglyceride (1-18:0, 2-18:1, 3-16:1) + 1-acylglycerophosphoethanolamine (18:0) in the endoplasmic reticulum membrane. PE (1-18:0, 2-16:1) diacylglycerol (1-18:0, 2-18:1) acyltransferase, ER membrane (EC 2.3.1.158), encoded by LRO1.
- diglyceride (1-18:0, 2-18:1) + phosphatidylethanolamine (1-18:1, 2-16:1) <-> triglyceride (1-18:0, 2-18:1, 3-16:1) + 1-acylglycerophosphoethanolamine (18:1) in the endoplasmic reticulum membrane. PE (1-18:1, 2-16:1) diacylglycerol (1-18:0, 2-18:1) acyltransferase, ER membrane (EC 2.3.1.158), encoded by LRO1.
- diglyceride (1-18:0, 2-18:1) + phosphatidylcholine (1-16:0, 2-16:1) <-> triglyceride (1-18:0, 2-18:1, 3-16:1) + 1-acylglycerophosphocholine (16:0) in the endoplasmic reticulum membrane. PC (1-16:0, 2-16:1) diacylglycerol (1-18:0, 2-18:1) acyltransferase, ER membrane (EC 2.3.1.158), encoded by LRO1.
- diglyceride (1-18:0, 2-18:1) + phosphatidylcholine (1-16:1, 2-16:1) <-> triglyceride (1-18:0, 2-18:1, 3-16:1) + 1-acylglycerophosphocholine (16:1) in the endoplasmic reticulum membrane. PC (1-16:1, 2-16:1) diacylglycerol (1-18:0, 2-18:1) acyltransferase, ER membrane (EC 2.3.1.158), encoded by LRO1.
- diglyceride (1-18:0, 2-18:1) + phosphatidylcholine (1-18:1, 2-16:1) <-> triglyceride (1-18:0, 2-18:1, 3-16:1) + 1-acylglycerophosphocholine (18:1) in the endoplasmic reticulum membrane. PC (1-18:1, 2-16:1) diacylglycerol (1-18:0, 2-18:1) acyltransferase, ER membrane (EC 2.3.1.158), encoded by LRO1.
- diglyceride (1-18:0, 2-18:1) + phosphatidylcholine (1-18:1, 2-18:1) <-> triglyceride (1-18:0, 2-18:1, 3-18:1) + 1-acylglycerophosphocholine (18:1) in the endoplasmic reticulum membrane. PC (1-18:1, 2-18:1) diacylglycerol (1-18:0, 2-18:1) acyltransferase, ER membrane (EC 2.3.1.158), encoded by LRO1.
- diglyceride (1-18:0, 2-18:1) + phosphatidylethanolamine (1-16:0, 2-18:1) <-> triglyceride (1-18:0, 2-18:1, 3-18:1) + 1-acylglycerophosphoethanolamine (16:0) in the endoplasmic reticulum membrane. PE (1-16:0, 2-18:1) diacylglycerol (1-18:0, 2-18:1) acyltransferase, ER membrane (EC 2.3.1.158), encoded by LRO1.
- diglyceride (1-18:0, 2-18:1) + phosphatidylethanolamine (1-16:1, 2-18:1) <-> triglyceride (1-18:0, 2-18:1, 3-18:1) + 1-acylglycerophosphoethanolamine (16:1) in the endoplasmic reticulum membrane. PE (1-16:1, 2-18:1) diacylglycerol (1-18:0, 2-18:1) acyltransferase, ER membrane (EC 2.3.1.158), encoded by LRO1.
- diglyceride (1-18:0, 2-18:1) + phosphatidylethanolamine (1-18:0, 2-18:1) <-> triglyceride (1-18:0, 2-18:1, 3-18:1) + 1-acylglycerophosphoethanolamine (18:0) in the endoplasmic reticulum membrane. PE (1-18:0, 2-18:1) diacylglycerol (1-18:0, 2-18:1) acyltransferase, ER membrane (EC 2.3.1.158), encoded by LRO1.
- diglyceride (1-18:0, 2-18:1) + phosphatidylethanolamine (1-18:1, 2-18:1) <-> triglyceride (1-18:0, 2-18:1, 3-18:1) + 1-acylglycerophosphoethanolamine (18:1) in the endoplasmic reticulum membrane. PE (1-18:1, 2-18:1) diacylglycerol (1-18:0, 2-18:1) acyltransferase, ER membrane (EC 2.3.1.158), encoded by LRO1.
- diglyceride (1-18:0, 2-18:1) + phosphatidylcholine (1-16:0, 2-18:1) <-> triglyceride (1-18:0, 2-18:1, 3-18:1) + 1-acylglycerophosphocholine (16:0) in the endoplasmic reticulum membrane. PC (1-16:0, 2-18:1) diacylglycerol (1-18:0, 2-18:1) acyltransferase, ER membrane (EC 2.3.1.158), encoded by LRO1.
- diglyceride (1-18:0, 2-18:1) + phosphatidylcholine (1-16:1, 2-18:1) <-> triglyceride (1-18:0, 2-18:1, 3-18:1) + 1-acylglycerophosphocholine (16:1) in the endoplasmic reticulum membrane. PC (1-16:1, 2-18:1) diacylglycerol (1-18:0, 2-18:1) acyltransferase, ER membrane (EC 2.3.1.158), encoded by LRO1.
- diglyceride (1-18:0, 2-18:1) + phosphatidylcholine (1-18:0, 2-18:1) <-> triglyceride (1-18:0, 2-18:1, 3-18:1) + 1-acylglycerophosphocholine (18:0) in the endoplasmic reticulum membrane. PC (1-18:0, 2-18:1) diacylglycerol (1-18:0, 2-18:1) acyltransferase, ER membrane (EC 2.3.1.158), encoded by LRO1.
- diglyceride (1-18:1, 2-18:1) + phosphatidylcholine (1-18:0, 2-16:1) <-> triglyceride (1-18:1, 2-18:1, 3-16:1) + 1-acylglycerophosphocholine (18:0) in the endoplasmic reticulum membrane. PC (1-18:0, 2-16:1) diacylglycerol (1-18:1, 2-18:1) acyltransferase, ER membrane (EC 2.3.1.158), encoded by LRO1.
- diglyceride (1-18:1, 2-18:1) + phosphatidylethanolamine (1-16:0, 2-16:1) <-> triglyceride (1-18:1, 2-18:1, 3-16:1) + 1-acylglycerophosphoethanolamine (16:0) in the endoplasmic reticulum membrane. PE (1-16:0, 2-16:1) diacylglycerol (1-18:1, 2-18:1) acyltransferase, ER membrane (EC 2.3.1.158), encoded by LRO1.
- diglyceride (1-18:1, 2-18:1) + phosphatidylethanolamine (1-16:1, 2-16:1) <-> triglyceride (1-18:1, 2-18:1, 3-16:1) + 1-acylglycerophosphoethanolamine (16:1) in the endoplasmic reticulum membrane. PE (1-16:1, 2-16:1) diacylglycerol (1-18:1, 2-18:1) acyltransferase, ER membrane (EC 2.3.1.158), encoded by LRO1.
- diglyceride (1-18:1, 2-18:1) + phosphatidylethanolamine (1-18:0, 2-16:1) <-> triglyceride (1-18:1, 2-18:1, 3-16:1) + 1-acylglycerophosphoethanolamine (18:0) in the endoplasmic reticulum membrane. PE (1-18:0, 2-16:1) diacylglycerol (1-18:1, 2-18:1) acyltransferase, ER membrane (EC 2.3.1.158), encoded by LRO1.
- diglyceride (1-18:1, 2-18:1) + phosphatidylethanolamine (1-18:1, 2-16:1) <-> triglyceride (1-18:1, 2-18:1, 3-16:1) + 1-acylglycerophosphoethanolamine (18:1) in the endoplasmic reticulum membrane. PE (1-18:1, 2-16:1) diacylglycerol (1-18:1, 2-18:1) acyltransferase, ER membrane (EC 2.3.1.158), encoded by LRO1.
- diglyceride (1-18:1, 2-18:1) + phosphatidylcholine (1-16:0, 2-16:1) <-> triglyceride (1-18:1, 2-18:1, 3-16:1) + 1-acylglycerophosphocholine (16:0) in the endoplasmic reticulum membrane. PC (1-16:0, 2-16:1) diacylglycerol (1-18:1, 2-18:1) acyltransferase, ER membrane (EC 2.3.1.158), encoded by LRO1.
- diglyceride (1-18:1, 2-18:1) + phosphatidylcholine (1-16:1, 2-16:1) <-> triglyceride (1-18:1, 2-18:1, 3-16:1) + 1-acylglycerophosphocholine (16:1) in the endoplasmic reticulum membrane. PC (1-16:1, 2-16:1) diacylglycerol (1-18:1, 2-18:1) acyltransferase, ER membrane (EC 2.3.1.158), encoded by LRO1.
- diglyceride (1-18:1, 2-18:1) + phosphatidylcholine (1-18:1, 2-16:1) <-> triglyceride (1-18:1, 2-18:1, 3-16:1) + 1-acylglycerophosphocholine (18:1) in the endoplasmic reticulum membrane. PC (1-18:1, 2-16:1) diacylglycerol (1-18:1, 2-18:1) acyltransferase, ER membrane (EC 2.3.1.158), encoded by LRO1.
- diglyceride (1-18:1, 2-18:1) + phosphatidylcholine (1-18:1, 2-18:1) <-> triglyceride (1-18:1, 2-18:1, 3-18:1) + 1-acylglycerophosphocholine (18:1) in the endoplasmic reticulum membrane. PC (1-18:1, 2-18:1) diacylglycerol (1-18:1, 2-18:1) acyltransferase, ER membrane (EC 2.3.1.158), encoded by LRO1.
- diglyceride (1-18:1, 2-18:1) + phosphatidylethanolamine (1-16:0, 2-18:1) <-> triglyceride (1-18:1, 2-18:1, 3-18:1) + 1-acylglycerophosphoethanolamine (16:0) in the endoplasmic reticulum membrane. PE (1-16:0, 2-18:1) diacylglycerol (1-18:1, 2-18:1) acyltransferase, ER membrane (EC 2.3.1.158), encoded by LRO1.
- diglyceride (1-18:1, 2-18:1) + phosphatidylethanolamine (1-16:1, 2-18:1) <-> triglyceride (1-18:1, 2-18:1, 3-18:1) + 1-acylglycerophosphoethanolamine (16:1) in the endoplasmic reticulum membrane. PE (1-16:1, 2-18:1) diacylglycerol (1-18:1, 2-18:1) acyltransferase, ER membrane (EC 2.3.1.158), encoded by LRO1.
- diglyceride (1-18:1, 2-18:1) + phosphatidylethanolamine (1-18:0, 2-18:1) <-> triglyceride (1-18:1, 2-18:1, 3-18:1) + 1-acylglycerophosphoethanolamine (18:0) in the endoplasmic reticulum membrane. PE (1-18:0, 2-18:1) diacylglycerol (1-18:1, 2-18:1) acyltransferase, ER membrane (EC 2.3.1.158), encoded by LRO1.
- diglyceride (1-18:1, 2-18:1) + phosphatidylethanolamine (1-18:1, 2-18:1) <-> triglyceride (1-18:1, 2-18:1, 3-18:1) + 1-acylglycerophosphoethanolamine (18:1) in the endoplasmic reticulum membrane. PE (1-18:1, 2-18:1) diacylglycerol (1-18:1, 2-18:1) acyltransferase, ER membrane (EC 2.3.1.158), encoded by LRO1.
- diglyceride (1-18:1, 2-18:1) + phosphatidylcholine (1-16:0, 2-18:1) <-> triglyceride (1-18:1, 2-18:1, 3-18:1) + 1-acylglycerophosphocholine (16:0) in the endoplasmic reticulum membrane. PC (1-16:0, 2-18:1) diacylglycerol (1-18:1, 2-18:1) acyltransferase, ER membrane (EC 2.3.1.158), encoded by LRO1.
- diglyceride (1-18:1, 2-18:1) + phosphatidylcholine (1-16:1, 2-18:1) <-> triglyceride (1-18:1, 2-18:1, 3-18:1) + 1-acylglycerophosphocholine (16:1) in the endoplasmic reticulum membrane. PC (1-16:1, 2-18:1) diacylglycerol (1-18:1, 2-18:1) acyltransferase, ER membrane (EC 2.3.1.158), encoded by LRO1.
- diglyceride (1-18:1, 2-18:1) + phosphatidylcholine (1-18:0, 2-18:1) <-> triglyceride (1-18:1, 2-18:1, 3-18:1) + 1-acylglycerophosphocholine (18:0) in the endoplasmic reticulum membrane. PC (1-18:0, 2-18:1) diacylglycerol (1-18:1, 2-18:1) acyltransferase, ER membrane (EC 2.3.1.158), encoded by LRO1.
- H2O + 1-acylglycerophosphocholine (18:0) -> H+ + stearate + sn-glycero-3-phosphocholine in the endoplasmic reticulum membrane. LPC phospholipase B (18:0), ER membrane (EC 3.1.1.5), encoded by NTE1.
- CoA + ATP + stearate <-> stearoyl-CoA + AMP + diphosphate in the endoplasmic reticulum membrane. fatty-acid--CoA ligase (octadecanoate), ER membrane (EC 6.2.1.3), encoded by FAA4 or FAA1.
- malonyl-CoA + H+ + stearoyl-CoA -> CO2 + CoA + 3-oxoicosanoyl-CoA in the endoplasmic reticulum membrane. elongase II or III (3-oxoicosanoyl-CoA) (EC 2.3.1.199), encoded by ELO2 or ELO3.
- H+ + 3-oxoicosanoyl-CoA + NADPH -> NADP(+) + 3-hydroxyicosanoyl-CoA in the endoplasmic reticulum membrane. B-ketoacyl-CoA reductase (3-hydroxyicosanoyl-CoA) (EC 1.1.1.330), encoded by IFA38.
- 3-hydroxyicosanoyl-CoA <-> H2O + trans-icos-2-enoyl-CoA in the endoplasmic reticulum membrane. B-hydroxyacyl-CoA dehydratase (trans-icos-2-enoyl-CoA) (EC 4.2.1.134), encoded by PHS1.
- H+ + NADPH + trans-icos-2-enoyl-CoA -> icosanoyl-CoA + NADP(+) in the endoplasmic reticulum membrane. trans-2-enoyl-CoA reductase (n-C20:0CoA) (EC 1.3.1.93), encoded by TSC13.
- malonyl-CoA + H+ + icosanoyl-CoA -> CO2 + CoA + 3-oxodocosanoyl-CoA in the endoplasmic reticulum membrane. elongase II or III (3-oxodocosanoyl-CoA) (EC 2.3.1.199), encoded by ELO2 or ELO3.
- H+ + 3-oxodocosanoyl-CoA + NADPH -> NADP(+) + 3-hydroxydocosanoyl-CoA in the endoplasmic reticulum membrane. B-ketoacyl-CoA reductase (3-hydroxydocosanoyl-CoA) (EC 1.1.1.330), encoded by IFA38.
- 3-hydroxydocosanoyl-CoA <-> H2O + trans-docos-2-enoyl-CoA in the endoplasmic reticulum membrane. B-hydroxyacyl-CoA dehydratase (trans-docos-2-enoyl-CoA) (EC 4.2.1.134), encoded by PHS1.
- H+ + NADPH + trans-docos-2-enoyl-CoA -> docosanoyl-CoA + NADP(+) in the endoplasmic reticulum membrane. trans-2-enoyl-CoA reductase (n-C22:0CoA) (EC 1.3.1.93), encoded by TSC13.
- malonyl-CoA + H+ + docosanoyl-CoA -> CO2 + CoA + 3-oxotetracosanoyl-CoA in the endoplasmic reticulum membrane. elongase II or III (3-oxotetracosanoyl-CoA) (EC 2.3.1.199), encoded by ELO2 or ELO3.
- H+ + 3-oxotetracosanoyl-CoA + NADPH -> NADP(+) + 3-hydroxytetracosanoyl-CoA in the endoplasmic reticulum membrane. B-ketoacyl-CoA reductase (3-hydroxytetracosanoyl-CoA) (EC 1.1.1.330), encoded by IFA38. NOTES: MetaNetX ID curated (PR #220)
- 3-hydroxytetracosanoyl-CoA -> H2O + trans-tetracos-2-enoyl-CoA in the endoplasmic reticulum membrane. B-hydroxyacyl-CoA dehydratase (trans-tetracos-2-enoyl-CoA) (EC 4.2.1.134), encoded by PHS1. NOTES: MetaNetX ID curated (PR #220) | rxnDirection curated (PR #227)
- H+ + NADPH + trans-tetracos-2-enoyl-CoA -> tetracosanoyl-CoA + NADP(+) in the endoplasmic reticulum membrane. trans-2-enoyl-CoA reductase (n-C24:0CoA) (EC 1.3.1.93), encoded by TSC13.
- malonyl-CoA + H+ + tetracosanoyl-CoA -> CO2 + CoA + 3-oxohexacosanoyl-CoA in the endoplasmic reticulum membrane. elongase III (3-oxohexacosanoyl-CoA) (EC 2.3.1.199), encoded by ELO3.
- H+ + 3-oxohexacosanoyl-CoA + NADPH -> NADP(+) + (S)-3-hydroxyhexacosanoyl-CoA in the endoplasmic reticulum membrane. B-ketoacyl-CoA reductase ((S)-3-hydroxyhexacosanoyl-CoA) (EC 1.1.1.330), encoded by IFA38.
- (S)-3-hydroxyhexacosanoyl-CoA <-> H2O + trans-hexacos-2-enoyl-CoA in the endoplasmic reticulum membrane. B-hydroxyacyl-CoA dehydratase (trans-hexacos-2-enoyl-CoA) (EC 4.2.1.134), encoded by PHS1.
- H+ + NADPH + trans-hexacos-2-enoyl-CoA -> NADP(+) + hexacosanoyl-CoA in the endoplasmic reticulum membrane. trans-2-enoyl-CoA reductase (n-C26:0CoA) (EC 1.3.1.93), encoded by TSC13.
- CoA + ATP + cerotic acid <-> hexacosanoyl-CoA + AMP + diphosphate in the endoplasmic reticulum membrane. fatty-acid--CoA ligase (cerotic acid), ER membrane, encoded by FAT1.
- CoA + ATP + lignoceric acid <-> tetracosanoyl-CoA + AMP + diphosphate in the endoplasmic reticulum membrane. fatty-acid--CoA ligase (lignoceric acid), ER membrane, encoded by FAT1.
- CoA + ATP + behenate <-> docosanoyl-CoA + AMP + diphosphate in the endoplasmic reticulum membrane. fatty-acid--CoA ligase (behenate), ER membrane, encoded by FAT1.
- H+ + stearoyl-CoA + oxygen + NADH -> 2 H2O + NAD + oleoyl-CoA in the endoplasmic reticulum membrane. stearoyl-CoA desaturase (n-C18:0CoA -> n-C18:1CoA), ER membrane (EC 1.14.19.1), encoded by OLE1.
- oleoyl-CoA + episterol <-> CoA + episteryl oleate in the endoplasmic reticulum membrane. acyl-CoA:sterol acyltransferase (oleoyl-CoA:episterol), ER membrane (EC 2.3.1.26), encoded by ARE1.
- oleoyl-CoA + ergosterol -> CoA + ergosteryl oleate in the endoplasmic reticulum membrane. acyl-CoA:sterol acyltransferase (oleoyl-CoA:ergosterol), ER membrane (EC 2.3.1.26), encoded by ARE1 or ARE2. NOTES: rxnDirection curated (PR #227)
- oleoyl-CoA + fecosterol <-> CoA + fecosteryl oleate in the endoplasmic reticulum membrane. acyl-CoA:sterol acyltransferase (oleoyl-CoA:fecosterol), ER membrane (EC 2.3.1.26), encoded by ARE1.
- oleoyl-CoA + lanosterol -> CoA + lanosteryl oleate in the endoplasmic reticulum membrane. acyl-CoA:sterol acyltransferase (oleoyl-CoA:lanosterol), ER membrane (EC 2.3.1.26), encoded by ARE1. NOTES: rxnDirection curated (PR #227)
- oleoyl-CoA + zymosterol <-> CoA + zymosteryl oleate in the endoplasmic reticulum membrane. acyl-CoA:sterol acyltransferase (oleoyl-CoA:zymosterol), ER membrane (EC 2.3.1.26), encoded by ARE1.
- CoA + ATP + oleate <-> oleoyl-CoA + AMP + diphosphate in the endoplasmic reticulum membrane. fatty-acid--CoA ligase (octadecenoate), ER membrane (EC 6.2.1.3), encoded by FAA4 or FAA1.
- 2 H+ + oleoyl-CoA + glycerol 3-phosphate -> CoA + 1-acyl-sn-glycerol 3-phosphate (18:1) in the endoplasmic reticulum membrane. glycerol-3-phosphate acyltransferase (18:1), ER membrane (EC 2.3.1.15, 2.3.1.42), encoded by GPT2. NOTES: model.S(1281,1003) curated (PR #222)
- palmitoleoyl-CoA(4-) + 1-acyl-sn-glycerol 3-phosphate (18:1) -> CoA + phosphatidate (1-18:1, 2-16:1) in the endoplasmic reticulum membrane. 1-acyl-sn-glycerol-3-phosphate acyltransferase (1-18:1, 2-16:1), ER membrane (EC 2.3.1.23, 2.3.1.51), encoded by ALE1.
- H2O + phosphatidate (1-18:1, 2-16:1) -> 2 H+ + phosphate + diglyceride (1-18:1, 2-16:1) in the endoplasmic reticulum membrane. PA phosphatase (1-18:1, 2-16:1), ER membrane (EC 3.1.3.4), encoded by PAH1. NOTES: model.S(1281,1042) curated (PR #222)
- palmitoyl-CoA + diglyceride (1-18:1, 2-16:1) -> CoA + triglyceride (1-18:1, 2-16:1, 3-16:0) in the endoplasmic reticulum membrane. diacylglycerol acyltransferase (1-18:1, 2-16:1, 3-16:0), ER membrane (EC 2.3.1.20, 2.3.1.22, 2.3.1.26), encoded by ARE1 or ARE2 or DGA1.
- palmitoleoyl-CoA(4-) + diglyceride (1-18:1, 2-16:1) -> CoA + triglyceride (1-18:1, 2-16:1, 3-16:1) in the endoplasmic reticulum membrane. diacylglycerol acyltransferase (1-18:1, 2-16:1, 3-16:1), ER membrane (EC 2.3.1.20, 2.3.1.22, 2.3.1.26), encoded by ARE1 or ARE2 or DGA1.
- stearoyl-CoA + diglyceride (1-18:1, 2-16:1) -> CoA + triglyceride (1-18:1, 2-16:1, 3-18:0) in the endoplasmic reticulum membrane. diacylglycerol acyltransferase (1-18:1, 2-16:1, 3-18:0), ER membrane (EC 2.3.1.20, 2.3.1.22, 2.3.1.26), encoded by ARE1 or ARE2 or DGA1.
- oleoyl-CoA + diglyceride (1-18:1, 2-16:1) -> CoA + triglyceride (1-18:1, 2-16:1, 3-18:1) in the endoplasmic reticulum membrane. diacylglycerol acyltransferase (1-18:1, 2-16:1, 3-18:1), ER membrane (EC 2.3.1.20, 2.3.1.22, 2.3.1.26), encoded by ARE1 or ARE2 or DGA1.
- H+ + diglyceride (1-18:1, 2-16:1) + CTP -> phosphatidate (1-18:1, 2-16:1) + CDP in the endoplasmic reticulum membrane. DAG kinase (1-18:1, 2-16:1), ER membrane (EC 2.7.1.174), encoded by DGK1. NOTES: model.S(1281,1207) curated (PR #222)
- H+ + phosphatidate (1-18:1, 2-16:1) + CTP <-> diphosphate + CDP-diacylglycerol (1-18:1, 2-16:1) in the endoplasmic reticulum membrane. CDP-diacylglycerol synthase (1-18:1, 2-16:1), ER membrane (EC 2.7.7.41), encoded by CDS1.
- CDP-diacylglycerol (1-18:1, 2-16:1) + L-serine -> 2 H+ + CMP + phosphatidyl-L-serine (1-18:1, 2-16:1) in the endoplasmic reticulum membrane. PS synthase (1-18:1, 2-16:1), ER membrane (EC 2.7.8.8), encoded by CHO1. NOTES: model.S(1281,1141) curated (PR #222)
- CDP-diacylglycerol (1-18:1, 2-16:1) + myo-inositol -> 2 H+ + CMP + 1-phosphatidyl-1D-myo-inositol (1-18:1, 2-16:1) in the endoplasmic reticulum membrane. PI synthase (1-18:1, 2-16:1), ER membrane (EC 2.7.8.11), encoded by PIS1. NOTES: model.S(1281,1149) curated (PR #222)
- diglyceride (1-18:1, 2-16:1) + CDP-ethanolamine -> H+ + CMP + phosphatidylethanolamine (1-18:1, 2-16:1) in the endoplasmic reticulum membrane. ethanolaminephosphotransferase (1-18:1, 2-16:1), ER membrane (EC 2.7.8.1, 2.7.8.2), encoded by EPT1.
- S-adenosyl-L-methionine + phosphatidylethanolamine (1-18:1, 2-16:1) -> H+ + S-adenosyl-L-homocysteine + phosphatidyl-N-methylethanolamine (1-18:1, 2-16:1) in the endoplasmic reticulum membrane. PE methyltransferase (1-18:1, 2-16:1), ER membrane (EC 2.1.1.17, 2.1.1.71), encoded by CHO2 or OPI3.
- S-adenosyl-L-methionine + phosphatidyl-N-methylethanolamine (1-18:1, 2-16:1) -> H+ + S-adenosyl-L-homocysteine + phosphatidyl-N,N-dimethylethanolamine (1-18:1, 2-16:1) in the endoplasmic reticulum membrane. phosphatidyl-N-methylethanolamine methyltransferase (1-18:1, 2-16:1), ER membrane (EC 2.1.1.17, 2.1.1.71), encoded by OPI3.
- S-adenosyl-L-methionine + phosphatidyl-N,N-dimethylethanolamine (1-18:1, 2-16:1) -> H+ + S-adenosyl-L-homocysteine + phosphatidylcholine (1-18:1, 2-16:1) in the endoplasmic reticulum membrane. phosphatidyl-N,N-dimethylethanolamine methyltransferase (1-18:1, 2-16:1), ER membrane (EC 2.1.1.17, 2.1.1.71), encoded by OPI3.
- H2O + phosphatidylcholine (1-18:1, 2-16:1) -> H+ + palmitoleate + 1-acylglycerophosphocholine (18:1) in the endoplasmic reticulum membrane. PC phospholipase B (1-18:1, 2-16:1), ER membrane (EC 3.1.1.5), encoded by NTE1.
- H2O + 1-acylglycerophosphocholine (18:1) -> H+ + oleate + sn-glycero-3-phosphocholine in the endoplasmic reticulum membrane. LPC phospholipase B (18:1), ER membrane (EC 3.1.1.5), encoded by NTE1.
- diglyceride (1-18:1, 2-16:1) + CDP-choline -> H+ + CMP + phosphatidylcholine (1-18:1, 2-16:1) in the endoplasmic reticulum membrane. cholinephosphotransferase (1-18:1, 2-16:1), ER membrane (EC 2.7.8.1, 2.7.8.2), encoded by EPT1 or CPT1.